# Cardiolipin Biosynthesis CL(i-12:0/a-21:0/a-15:0/a-15:0)[rac] (SMP0369772)

Organism: Homo sapiens
Category: Metabolite Pathway / Metabolic

## Description
Cardiolipin (CL) is an important component of the inner mitochondrial membrane where it constitutes about 20% of the total lipid composition. It is essential for the optimal function of numerous enzymes that are involved in mitochondrial energy metabolism (Wikipedia). Cardiolipin biosynthesis occurs mainly in the mitochondria, but there also exists an alternative synthesis route for CDP-diacylglycerol that takes place in the endoplasmic reticulum. This second route may supplement this pathway. All membrane-localized enzymes are coloured dark green in the image. First, dihydroxyacetone phosphate (or glycerone phosphate) from glycolysis is used by the cytosolic enzyme glycerol-3-phosphate dehydrogenase [NAD(+)] to synthesize sn-glycerol 3-phosphate. Second, the mitochondrial outer membrane enzyme glycerol-3-phosphate acyltransferase esterifies an acyl-group to the sn-1 position of sn-glycerol 3-phosphate to form 1-acyl-sn-glycerol 3-phosphate (lysophosphatidic acid or LPA). Third, the enzyme 1-acyl-sn-glycerol-3-phosphate acyltransferase converts LPA into phosphatidic acid (PA or 1,2-diacyl-sn-glycerol 3-phosphate) by esterifying an acyl-group to the sn-2 position of the glycerol backbone. PA is then transferred to the inner mitochondrial membrane to continue cardiolipin synthesis. Fourth, magnesium-dependent phosphatidate cytidylyltransferase catalyzes the conversion of PA into CDP-diacylglycerol. Fifth, CDP-diacylglycerol--glycerol-3-phosphate 3-phosphatidyltransferase synthesizes phosphatidylglycerophosphate (PGP). Sixth, phosphatidylglycerophosphatase and protein-tyrosine phosphatase dephosphorylates PGP to form phosphatidylglycerol (PG). Last, cardiolipin synthase catalyzes the synthesis of cardiolipin by transferring a phosphatidyl group from a second CDP-diacylglycerol to PG. It requires a divalent metal cation cofactor.

## Proteins
Glycerol-3-phosphate dehydrogenase [NAD(+)], cytoplasmic (GPD1, P21695); 1-Acyl-sn-glycerol-3-phosphate acyltransferase epsilon (AGPAT5, Q9NUQ2); Phosphatidate cytidylyltransferase 2 (CDS2, O95674); CDP-diacylglycerol--glycerol-3-phosphate 3-phosphatidyltransferase, mitochondrial (PGS1, Q32NB8); Phosphatidylglycerophosphatase and protein-tyrosine phosphatase 1 (PTPMT1, Q8WUK0); Cardiolipin synthase (CRLS1, Q9UJA2); Glycerol-3-phosphate acyltransferase

## Genes in the diagram
GPAM

## Metabolites
Anteisoheneicosanoyl-CoA; CDP-DG(a-15:0/a-15:0); CDP-DG(i-12:0/a-21:0); Coenzyme A; Cytidine monophosphate; Cytidine triphosphate; Dihydroxyacetone phosphate; Glycerol 3-phosphate; Hydrogen Ion; Isododecanoyl-CoA; LysoPA(i-12:0/0:0); NAD; NADH; PA(i-12:0/a-21:0); PG(16:0/16:0); PGP(i-12:0/a-21:0); Phosphate; Pyrophosphate; Water

## Reactions among these elements
1. Dihydroxyacetone phosphate + NADH => Glycerol 3-phosphate + NAD; enzyme: Glycerol-3-phosphate dehydrogenase [NAD(+)], cytoplasmic (GPD1)
2. Isododecanoyl-CoA + Glycerol 3-phosphate => Coenzyme A + LysoPA(i-12:0/0:0); enzyme: Glycerol-3-phosphate acyltransferase (GPAM)
3. LysoPA(i-12:0/0:0) + Anteisoheneicosanoyl-CoA => PA(i-12:0/a-21:0) + Coenzyme A; enzyme: 1-Acyl-sn-glycerol-3-phosphate acyltransferase epsilon (AGPAT5)
4. Cytidine triphosphate + PA(i-12:0/a-21:0) => Pyrophosphate + CDP-DG(i-12:0/a-21:0); enzyme: Phosphatidate cytidylyltransferase 2 (CDS2)
5. CDP-DG(i-12:0/a-21:0) + Glycerol 3-phosphate => PGP(i-12:0/a-21:0) + Cytidine monophosphate; enzyme: CDP-diacylglycerol--glycerol-3-phosphate 3-phosphatidyltransferase, mitochondrial (PGS1)

## References
PMID 16678169, PMID 21173190, PMID 22409430, PMID 16460752, PMID 24549054, PMID 7772607, PMID 14702039, PMID 17974005